D-Amino acid metabolism - Sphingobium sp. TA15
KEGG pathway spta00470
Organism: Sphingobium sp. TA15 (Prokaryotes > Bacteria > Alphaproteobacteria > Sphingobium)
Derived from the reference map by orthology, which does not show that the pathway is active here.
Only part of this genome's gene assignments is listed here.
Class: Metabolism > Metabolism of other amino acids

Reactions:
L-Arginine <=> D-Arginine (R00567, EC 5.1.1.10). Catalysed by amino-acid racemase: Sj15T_01070.
L-Alanine <=> D-Alanine (R00401, EC 5.1.1.1). Catalysed by alanine racemase: alr (Sj15T_08460).
D-Alanine => D-Alanyl-D-alanine. ATP + 2 D-Alanine <=> ADP + Orthophosphate + D-Alanyl-D-alanine (R01150, EC 6.3.2.4). Catalysed by D-alanine-D-alanine ligase: ddl (Sj15T_20510).
L-Glutamine <=> D-Glutamine (R00579, EC 5.1.1.10). Catalysed by amino-acid racemase: Sj15T_01070.
D-Glutamine => D-Glutamate. D-Glutamine + H2O <=> D-Glutamate + Ammonia (R01579, EC 3.5.1.2). Catalysed by glutaminase: glsA (Sj15T_14430); phosphoribosylformylglycinamidine synthase subunit PurQ / glutaminase: purQ (Sj15T_06210).
D-Glutamate => UDP-N-acetylmuramoyl-L-alanyl-D-glutamate. ATP + UDP-N-acetylmuramoyl-L-alanine + D-Glutamate <=> ADP + Orthophosphate + UDP-N-acetylmuramoyl-L-alanyl-D-glutamate (R02783, EC 6.3.2.9). Catalysed by UDP-N-acetylmuramoylalanine--D-glutamate ligase: murD (Sj15T_20570).
L-Glutamate <=> D-Glutamate (R00260, EC 5.1.1.3). Catalysed by glutamate racemase: murI (Sj15T_08650).
L-Serine <=> D-Serine (R00589, EC 5.1.1.10). Catalysed by amino-acid racemase: Sj15T_01070.
L-Ornithine <=> D-Ornithine (R00672, EC 5.1.1.10). Catalysed by amino-acid racemase: Sj15T_01070.
L-Cysteine <=> D-Cysteine (R00903, EC 5.1.1.10). Catalysed by amino-acid racemase: Sj15T_01070.
LL-2,6-Diaminoheptanedioate <=> meso-2,6-Diaminoheptanedioate (R02735, EC 5.1.1.7). Catalysed by diaminopimelate epimerase: dapF (Sj15T_20130).
L-Lysine <=> D-Lysine (R00460, EC 5.1.1.10). Catalysed by amino-acid racemase: Sj15T_01070.
